Path2Models BMID000000142684: Chloroalkane and chloroalkene degradation
Organism: Desulfosporosinus acidiphilus (strain DSM 22704 / JCM 16185 / SJ4)
3 reactions and 4 genes.
The model assigns no subsystems; reactions are grouped by the KEGG pathway of their KEGG reaction, so a group may be only a fragment of its pathway. Arrows are two-way because the pipeline did not curate directions.

1. reduced ferredoxin:acetylene oxidoreductase (ATP-hydrolysing), EC 1.18.6.1
   2 H(+) + reduced ferredoxin + H2O + ATP + acetylene <-> oxidized ferredoxin + ADP + phosphate + ethene  (intracellular)
   Genes: Desaci_4034 or Desaci_4035 or Desaci_4036

2. trans-3-Chloro-2-propene-1-ol:NAD+ oxidoreductase, EC 1.1.1.1
   H(+) + NADH(2-) + trans-3-Chloroallyl aldehyde <-> 3-chloroprop-2-en-1-ol + NAD(+)  (intracellular)
   Genes: Desaci_2699

3. cis-3-chloro-2-propene-1-ol:NAD+ oxidoreductase, EC 1.1.1.1
   H(+) + NADH(2-) + cis-3-Chloroallyl aldehyde <-> cis-3-chloroprop-2-en-1-ol + NAD(+)  (intracellular)
   Genes: Desaci_2699